Lactobacillus rhamnosus strain 699_LRHA (Tjmoutinho/Lactobacillus): Fructose and mannose metabolism
Organism: Lacticaseibacillus rhamnosus
10 reactions and 18 genes.
The model file names no subsystems; reactions are grouped by the subsystem or pathway that their identifiers have in BiGG, VMH, KEGG or MetaCyc, so a group may be only a fragment of its pathway.

reaction | equation | compartment | EC | gene rule | PMID
D-sorbitol-6-phosphate:NAD 2-oxidoreductase | NAD + Sorbitol 6-phosphate ⇌ NADH + H+ + D-fructose-6-phosphate | cytosol | 1.1.1.140 | 47715__SBML_DOTmSBML_DOT__peg_._1135 or 47715__SBML_DOTmSBML_DOT__peg_._1135 | -
ATP:6-deoxy-L-galactose 1-phosphotransferase | ATP + L-Fucose ⇌ ADP + H+ + L-Fucose 1-phosphate | cytosol | 2.7.1.52 | 47715__SBML_DOTmSBML_DOT__peg_._2370 | -
ATP:D-fructose 1-phosphotransferase | ATP + D-Fructose ⇌ ADP + H+ + D-fructose-1-phosphate | cytosol | 2.7.1.3 | 47715__SBML_DOTmSBML_DOT__peg_._1841 | -
ATP:D-fructose-1-phosphate 6-phosphotransferase | ATP + D-fructose-1-phosphate ⇌ ADP + H+ + D-fructose-1,6-bisphosphate | cytosol | 2.7.1.56 | ((47715__SBML_DOTmSBML_DOT__peg_._1134 or 47715__SBML_DOTmSBML_DOT__peg_._1567 or 47715__SBML_DOTmSBML_DOT__peg_._749) and 47715__SBML_DOTmSBML_DOT__peg_._2370) or 47715__SBML_DOTmSBML_DOT__peg_._1582 | -
D-Fructose 1-phosphate D-glyceraldehyde-3-phosphate-lyase | D-fructose-1-phosphate ⇌ Glycerone-phosphate + D-Glyceraldehyde | cytosol | 4.1.2.13 | 47715__SBML_DOTmSBML_DOT__peg_._212 or 47715__SBML_DOTmSBML_DOT__peg_._414 | -
L-Rhamnulose-1-phosphate lactaldehyde-lyase | L-Rhamnulose 1-phosphate ⇌ Glycerone-phosphate + L-Lactaldehyde | cytosol | 4.1.2.19 | (47715__SBML_DOTmSBML_DOT__peg_._1855 or 47715__SBML_DOTmSBML_DOT__peg_._2668) or (47715__SBML_DOTmSBML_DOT__peg_._205 or 47715__SBML_DOTmSBML_DOT__peg_._480) | -
L-fucose aldose-ketose-isomerase | L-Fucose ⇌ L-Fuculose | cytosol | 5.3.1.25, 5.3.1.3 | 47715__SBML_DOTmSBML_DOT__peg_._2667 | -
L-Rhamnose ketol-isomerase | L-Rhamnose ⇌ L-Rhamnulose | cytosol | 5.3.1.14 | 47715__SBML_DOTmSBML_DOT__peg_._2669 or 47715__SBML_DOTmSBML_DOT__peg_._2669 | -
ATP:L-rhamnulose 1-phosphotransferase | ATP + L-Rhamnulose ⇌ ADP + H+ + L-Rhamnulose 1-phosphate | cytosol | 2.7.1.5 | 47715__SBML_DOTmSBML_DOT__peg_._2666 or 47715__SBML_DOTmSBML_DOT__peg_._2671 | -
D-Mannose 6-phosphate 1,6-phosphomutase | D-mannose-6-phosphate ⇌ D-Mannose1-phosphate | cytosol | 5.4.2.8 | 47715__SBML_DOTmSBML_DOT__peg_._1237 | -